P_propionicum_lvdh.xml (llvdrhau/Alquimia_Biorefinery_design_and_optimisation): Exchange (part 7 of 8)
Organism: an organism or community that the file does not name
1199 reactions and 628 genes.

reaction | equation | compartment | EC | gene rule | PMID
rxn09663_c0: ribose transport in via proton symporter | H+ (S_cpd00067_ext) + D-Ribose (S_cpd00105_ext) <=> H+ (S_cpd00067_c0) + D-Ribose (S_cpd00105_c0) | cytoplasm | - | Transporters_added_without_gene_assignment | -
rxn01607_c0: ATP:(R)-mevalonate 5-phosphotransferase | ATP + Mevalonic acid <=> ADP + 5-phosphomevalonate | cytoplasm | 2.7.1.36 | Propionibacterium_propionicum_F0230a.CDS.805 | -
rxn02322_c0: ATP:(R)-5-phosphomevalonate phosphotransferase | ATP + 5-phosphomevalonate <=> ADP + 5-diphosphomevalonate | cytoplasm | 2.7.4.2 | Propionibacterium_propionicum_F0230a.CDS.803 | -
rxn00829_c0: ATP:(R)-5-diphosphomevalonate carboxy-lyase (dehydrating) | ATP + 5-diphosphomevalonate => ADP + Phosphate + CO2 + Isopentenyldiphosphate | cytoplasm | 4.1.1.33 | Propionibacterium_propionicum_F0230a.CDS.804 | -
rxn03384_c0: Uroporphyrinogen I carboxy-lyase | 4 H+ + UroporphyrinogenI <=> 4 CO2 + CoproporphyrinogenI | cytoplasm | 4.1.1.37 | Propionibacterium_propionicum_F0230a.CDS.1840 | -
rxn05533_c0: Dipeptide transport via ABC system (ala-asp) | H2O + ATP + ala-L-asp-L => ADP + Phosphate + H+ + ala-L-asp-L | cytoplasm | 3.6.3.23, 3.A.1.5.- | - | -
rxn01507_c0: 2'-Deoxyadenosine 5'-monophosphate phosphohydrolase | H2O + dAMP => Phosphate + H+ + Deoxyadenosine | cytoplasm | 3.1.3.5 | Propionibacterium_propionicum_F0230a.CDS.300 or Propionibacterium_propionicum_F0230a.CDS.1790 or Propionibacterium_propionicum_F0230a.CDS.2764 | -
rxn01858_c0: Deoxyadenosine aminohydrolase | H2O + H+ + Deoxyadenosine => NH3 + Deoxyinosine | cytoplasm | 3.5.4.4 | Propionibacterium_propionicum_F0230a.CDS.1167 | -
rxn05317_c0: DADNt2 | H+ (S_cpd00067_ext) + Deoxyadenosine (S_cpd00438_ext) <=> H+ (S_cpd00067_c0) + Deoxyadenosine (S_cpd00438_c0) | cytoplasm | - | Transporters_added_without_gene_assignment | -
rxn05250_c0: FACOAL160(ISO) | ATP + CoA + H+ + fa6 => PPi + AMP + fa6coa | cytoplasm | 6.2.1.3 | Propionibacterium_propionicum_F0230a.CDS.2888 or Propionibacterium_propionicum_F0230a.CDS.1921 or Propionibacterium_propionicum_F0230a.CDS.2415 or Propionibacterium_propionicum_F0230a.CDS.2899 | -
rxn10174_c0: maltohexaose transport via ABC system | H2O + ATP + Maltohexaose => ADP + Phosphate + H+ + Maltohexaose | cytoplasm | - | Propionibacterium_propionicum_F0230a.CDS.1500 or ((Propionibacterium_propionicum_F0230a.CDS.1498 or Propionibacterium_propionicum_F0230a.CDS.2605) and Propionibacterium_propionicum_F0230a.CDS.2606 and (Propionibacterium_propionicum_F0230a.CDS.1709 or Propionibacterium_propionicum_F0230a.CDS.1499 or Propionibacterium_propionicum_F0230a.CDS.2604)) or Propionibacterium_propionicum_F0230a.CDS.1708 | -
rxn08129_c0: Amylomaltase (maltohexaose) | Maltose + Maltohexaose => D-Glucose + Maltoheptaose | cytoplasm | 2.4.1.25 | Propionibacterium_propionicum_F0230a.CDS.1003 | -
rxn05165_c0: L-Proline-ABC transport | H2O + ATP + L-Proline => ADP + Phosphate + H+ + L-Proline | cytoplasm | 3.6.3.22 | Propionibacterium_propionicum_F0230a.CDS.783 and Propionibacterium_propionicum_F0230a.CDS.784 and Propionibacterium_propionicum_F0230a.CDS.786 | -
rxn01360_c0: (S)-Dihydroorotate:oxygen oxidoreductase | O2 + S-Dihydroorotate => H2O2 + Orotate | cytoplasm | 1.3.3.1, 1.3.98.1 | Propionibacterium_propionicum_F0230a.CDS.1655 | -
rxn00758_c0: sn-Glycero-3-phosphocholine glycerophosphohydrolase | H2O + Glycerophosphocholine => Glycerol-3-phosphate + Choline | cytoplasm | 3.1.4.2, 3.1.4.46 | Propionibacterium_propionicum_F0230a.CDS.3023 or Propionibacterium_propionicum_F0230a.CDS.1616 or Propionibacterium_propionicum_F0230a.CDS.1179 | -
rxn09692_c0: choline transport via proton symport | H+ (S_cpd00067_ext) + Choline (S_cpd00098_ext) <=> H+ (S_cpd00067_c0) + Choline (S_cpd00098_c0) | cytoplasm | - | Propionibacterium_propionicum_F0230a.CDS.1025 | -
rxn05312_c0: PIt6 | Phosphate (S_cpd00009_c0) + H+ (S_cpd00067_c0) => Phosphate (S_cpd00009_ext) + H+ (S_cpd00067_ext) | cytoplasm | 2.A.20.-.- | Propionibacterium_propionicum_F0230a.CDS.713 | -
rxn05671_c0: D-xylose transport in via proton symport | H+ (S_cpd00067_ext) + Xylose (S_cpd00154_ext) <=> H+ (S_cpd00067_c0) + Xylose (S_cpd00154_c0) | cytoplasm | - | Propionibacterium_propionicum_F0230a.CDS.2563 or Propionibacterium_propionicum_F0230a.CDS.2870 | -
rxn05540_c0: Dipeptide transport via ABC system (ala-gln) | H2O + ATP + Ala-Gln => ADP + Phosphate + H+ + Ala-Gln | cytoplasm | 3.6.3.23, 3.A.1.5.- | - | -
rxn00363_c0: Cytidine-5'-monophosphate phosphohydrolase | H2O + CMP => Phosphate + H+ + Cytidine | cytoplasm | 3.1.3.5, 3.1.3.91 | Propionibacterium_propionicum_F0230a.CDS.300 or Propionibacterium_propionicum_F0230a.CDS.1790 or Propionibacterium_propionicum_F0230a.CDS.2764 | -
rxn01368_c0: Cytidine aminohydrolase | H2O + H+ + Cytidine => NH3 + Uridine | cytoplasm | 3.5.4.5 | Propionibacterium_propionicum_F0230a.CDS.1166 | -
rxn00707_c0: ITP:cytidine 5'-phosphotransferase | ITP + Cytidine <=> CMP + IDP | cytoplasm | 2.7.1.48 | Propionibacterium_propionicum_F0230a.CDS.1636 | -
rxn05179_c0: L-Isoleucine-ABC transport | H2O + ATP + L-Isoleucine => ADP + Phosphate + H+ + L-Isoleucine | cytoplasm | 3.6.3.22 | (Propionibacterium_propionicum_F0230a.CDS.24 or Propionibacterium_propionicum_F0230a.CDS.864) and Propionibacterium_propionicum_F0230a.CDS.866 and Propionibacterium_propionicum_F0230a.CDS.865 and Propionibacterium_propionicum_F0230a.CDS.864 | -
rxn01123_c0: ATP:2-dehydro-3-deoxy-D-gluconate 6-phosphotransferase | ATP + 2-keto-3-deoxygluconate <=> ADP + 2-Keto-3-deoxy-6-phosphogluconate | cytoplasm | 2.7.1.178, 2.7.1.45 | Propionibacterium_propionicum_F0230a.CDS.1190 | -
rxn08086_c0: 1-hexadecanoyl-sn-glycerol 3-phosphate O-acyltransferase (n-C16:0) | Palmitoyl-ACP + 1-hexadecanoyl-sn-glycerol 3-phosphate => ACP + 1,2-dihexadecanoyl-sn-glycerol 3-phosphate | cytoplasm | 2.3.1.51 | Propionibacterium_propionicum_F0230a.CDS.2115 or Propionibacterium_propionicum_F0230a.CDS.1689 or Propionibacterium_propionicum_F0230a.CDS.1390 or Propionibacterium_propionicum_F0230a.CDS.298 | -
rxn05252_c0: FACOAL170(ISO) | ATP + CoA + H+ + fa11 => PPi + AMP + fa11coa | cytoplasm | 6.2.1.3 | Propionibacterium_propionicum_F0230a.CDS.2888 or Propionibacterium_propionicum_F0230a.CDS.1921 or Propionibacterium_propionicum_F0230a.CDS.2415 or Propionibacterium_propionicum_F0230a.CDS.2899 | -
rxn00016_c0: Hexosaminidase | H2O + Chitobiose => 2 N-Acetyl-D-glucosamine | cytoplasm | 3.2.1.52 | Propionibacterium_propionicum_F0230a.CDS.686 | -
rxn05466_c0: Ammonia transport via diffusion | NH3 (S_cpd00013_ext) <=> NH3 (S_cpd00013_c0) | cytoplasm | - | Open_problem | -
rxn05173_c0: L-Arabinose-ABC transport | H2O + ATP + L-Arabinose => ADP + Phosphate + H+ + L-Arabinose | cytoplasm | - | Propionibacterium_propionicum_F0230a.CDS.1708 | -
rxn01292_c0: L-Arabinose ketol-isomerase | L-Arabinose <=> L-Ribulose | cytoplasm | 5.3.1.4 | Propionibacterium_propionicum_F0230a.CDS.953 | -
rxn01763_c0: ATP:L-ribulose 5-phosphotransferase | ATP + L-Ribulose <=> ADP + L-ribulose-5-phosphate | cytoplasm | 2.7.1.16 | Propionibacterium_propionicum_F0230a.CDS.1893 or Propionibacterium_propionicum_F0230a.CDS.1895 | -
rxn02321_c0: L-ribulose-5-phosphate 3-epimerase | L-ribulose-5-phosphate <=> L-Xylulose 5-phosphate | cytoplasm | 5.-.-.-, 5.1.3.1, 5.1.3.22 | Propionibacterium_propionicum_F0230a.CDS.1192 | -
rxn01291_c0: L-Arabitol:NADP+ 1-oxidoreductase | NADP + L-Lyxitol <=> NADPH + H+ + L-Arabinose | cytoplasm | 1.1.1.21 | Propionibacterium_propionicum_F0230a.CDS.2781 | -
rxn05155_c0: L-Glutamine-ABC transport | H2O + ATP + L-Glutamine => ADP + Phosphate + L-Glutamine + H+ | cytoplasm | 3.6.3.21, 7.4.2.1 | Transporters_added_without_gene_assignment | -
rxn05181_c0: Betaine-ABC transport | H2O + ATP + BET => ADP + Phosphate + H+ + BET | cytoplasm | 3.A.1.12.- | Propionibacterium_propionicum_F0230a.CDS.783 and Propionibacterium_propionicum_F0230a.CDS.784 and Propionibacterium_propionicum_F0230a.CDS.786 | -
rxn00775_c0: ADPribose ribophosphohydrolase | H2O + ADPribose => AMP + ribose-5-phosphate | cytoplasm | 3.6.1.-, 3.6.1.13, 3.6.1.21 | Propionibacterium_propionicum_F0230a.CDS.2047 | -
rxn01218_c0: 2'-Deoxycytidine 5'-monophosphate phosphohydrolase | H2O + dCMP => Phosphate + H+ + Deoxycytidine | cytoplasm | 3.1.3.-, 3.1.3.5 | Propionibacterium_propionicum_F0230a.CDS.300 or Propionibacterium_propionicum_F0230a.CDS.1790 or Propionibacterium_propionicum_F0230a.CDS.2764 | -
rxn01800_c0: Deoxycytidine aminohydrolase | H2O + H+ + Deoxycytidine => NH3 + Deoxyuridine | cytoplasm | 3.5.4.14, 3.5.4.5 | Propionibacterium_propionicum_F0230a.CDS.1166 | -
rxn05161_c0: L-Leucine-ABC transport | H2O + ATP + L-Leucine => ADP + Phosphate + H+ + L-Leucine | cytoplasm | 3.6.3.22 | (Propionibacterium_propionicum_F0230a.CDS.24 or Propionibacterium_propionicum_F0230a.CDS.864) and Propionibacterium_propionicum_F0230a.CDS.866 and Propionibacterium_propionicum_F0230a.CDS.865 and Propionibacterium_propionicum_F0230a.CDS.864 | -
rxn01343_c0: ATP:Sedoheptulose 7-phosphate 1-phosphotransferase | ATP + Sedoheptulose7-phosphate <=> ADP + Sedoheptulose 1,7-bisphosphate | cytoplasm | 2.7.1.11 | Propionibacterium_propionicum_F0230a.CDS.38 | -
rxn05189_c0: Fe(III)dicitrate-ABC transport | H2O + ATP + Fe(III)dicitrate => ADP + Phosphate + H+ + Fe(III)dicitrate | cytoplasm | 3.6.3.34, 7.2.2.r | Propionibacterium_propionicum_F0230a.CDS.839 and Propionibacterium_propionicum_F0230a.CDS.840 and Propionibacterium_propionicum_F0230a.CDS.841 | -
rxn05555_c0: iron (II) transport via ABC system | H2O + ATP + Fe2+ => ADP + Phosphate + H+ + Fe2+ | cytoplasm | - | Propionibacterium_propionicum_F0230a.CDS.54 or Propionibacterium_propionicum_F0230a.CDS.57 | -
rxn05247_c0: FACOAL140(ISO) | ATP + CoA + H+ + fa1 => PPi + AMP + fa1coa | cytoplasm | 6.2.1.3 | Propionibacterium_propionicum_F0230a.CDS.2888 or Propionibacterium_propionicum_F0230a.CDS.1921 or Propionibacterium_propionicum_F0230a.CDS.2415 or Propionibacterium_propionicum_F0230a.CDS.2899 | -
rxn10473_c0: chlorideion transport out via diffusion | Cl (S_cpd00099_ext) <=> Cl (S_cpd00099_c0) | cytoplasm | - | Transporters_added_without_gene_assignment | -
rxn05223_c0: Biotin ABC transporter | H2O + ATP + BIOT => ADP + Phosphate + H+ + BIOT | cytoplasm | - | Propionibacterium_propionicum_F0230a.CDS.1095 | -
rxn05534_c0: Dipeptide transport via ABC system (gly-glu) | H2O + ATP + gly-glu-L => ADP + Phosphate + H+ + gly-glu-L | cytoplasm | - | - | -
rxn11268_c0: phosphate ABC transporter permease protein | PPi (S_cpd00012_c0) + H+ (S_cpd00067_c0) => PPi (S_cpd00012_ext) + H+ (S_cpd00067_ext) | cytoplasm | - | Propionibacterium_propionicum_F0230a.CDS.713 | -
rxn05248_c0: FACOAL150(anteiso) | ATP + CoA + H+ + fa4 => PPi + AMP + fa4coa | cytoplasm | 6.2.1.3 | Propionibacterium_propionicum_F0230a.CDS.2888 or Propionibacterium_propionicum_F0230a.CDS.1921 or Propionibacterium_propionicum_F0230a.CDS.2415 or Propionibacterium_propionicum_F0230a.CDS.2899 | -
rxn08087_c0: 1-hexadec-7-enoyl-sn-glycerol 3-phosphate O-acyltransferase (n-C16:1) | Hexadecenoyl-ACP + 1-hexadec-9-enoyl-sn-glycerol 3-phosphate => ACP + 1,2-dihexadec-9-enoyl-sn-glycerol 3-phosphate | cytoplasm | 2.3.1.51 | Propionibacterium_propionicum_F0230a.CDS.2115 or Propionibacterium_propionicum_F0230a.CDS.1689 or Propionibacterium_propionicum_F0230a.CDS.1390 or Propionibacterium_propionicum_F0230a.CDS.298 | -
rxn08310_c0: CDP-diacylglycerol synthetase (n-C16:1) | CTP + 1,2-dihexadec-9-enoyl-sn-glycerol 3-phosphate => PPi + CDP-1,2-dihexadec-9-enoylglycerol | cytoplasm | 2.7.7.41 | Propionibacterium_propionicum_F0230a.CDS.1148 | -
rxn01739_c0: ATP:shikimate 3-phosphotransferase | ATP + Shikimate <=> ADP + 3-phosphoshikimate | cytoplasm | 2.7.1.71 | Propionibacterium_propionicum_F0230a.CDS.1661 | -
rxn00102_c0: Carbonic acid hydro-lyase | H+ + H2CO3 <=> H2O + CO2 | cytoplasm | 4.2.1.1 | Propionibacterium_propionicum_F0230a.CDS.1562 | -
rxn00097_c0: ATP:AMP phosphotransferase | ATP + AMP <=> 2 ADP | cytoplasm | 2.7.4.3 | Propionibacterium_propionicum_F0230a.CDS.2275 | -
rxn05547_c0: Dipeptide transport via ABC system (gly-gln) | H2O + ATP + Gly-Gln => ADP + Phosphate + H+ + Gly-Gln | cytoplasm | 3.6.3.23, 3.A.1.5.- | - | -
rxn05546_c0: Dipeptide transport via ABC system (gly-asn) | H2O + ATP + gly-asn-L => ADP + Phosphate + H+ + gly-asn-L | cytoplasm | 3.A.1.5.- | - | -
rxn05251_c0: FACOAL170(anteiso) | ATP + CoA + H+ + fa12 => PPi + AMP + fa12coa | cytoplasm | 6.2.1.3 | Propionibacterium_propionicum_F0230a.CDS.2888 or Propionibacterium_propionicum_F0230a.CDS.1921 or Propionibacterium_propionicum_F0230a.CDS.2415 or Propionibacterium_propionicum_F0230a.CDS.2899 | -
rxn05516_c0: cadmium transport out via ABC system | H2O + ATP + Cd2+ => ADP + Phosphate + H+ + Cd2+ | cytoplasm | 3.6.3.3, 3.6.3.46, 3.A.3.-.- | Propionibacterium_propionicum_F0230a.CDS.1341 or Propionibacterium_propionicum_F0230a.CDS.734 or Propionibacterium_propionicum_F0230a.CDS.735 or Propionibacterium_propionicum_F0230a.CDS.264 | -
rxn05517_c0: cadminum transport out via antiport | H+ (S_cpd00067_ext) + K+ (S_cpd00205_ext) + Cd2+ (S_cpd01012_c0) <=> H+ (S_cpd00067_c0) + K+ (S_cpd00205_c0) + Cd2+ (S_cpd01012_ext) | cytoplasm | - | Propionibacterium_propionicum_F0230a.CDS.2808 | -
rxn05608_c0: Maltotriose transport via ABC system | H2O + ATP + Amylotriose => ADP + Phosphate + H+ + Amylotriose | cytoplasm | 3.6.3.18 | Propionibacterium_propionicum_F0230a.CDS.1500 or ((Propionibacterium_propionicum_F0230a.CDS.1498 or Propionibacterium_propionicum_F0230a.CDS.2605) and Propionibacterium_propionicum_F0230a.CDS.2606 and (Propionibacterium_propionicum_F0230a.CDS.1709 or Propionibacterium_propionicum_F0230a.CDS.1499 or Propionibacterium_propionicum_F0230a.CDS.2604)) or Propionibacterium_propionicum_F0230a.CDS.1708 | -
rxn08126_c0: Amylomaltase (maltotriose) | Maltose + Amylotriose => D-Glucose + Maltotetraose | cytoplasm | 2.4.1.25, 2.4.1.8, 3.2.1.20 | Propionibacterium_propionicum_F0230a.CDS.1003 | -
rxn08127_c0: Amylomaltase (maltotetraose) | Maltose + Maltotetraose => D-Glucose + Maltopentaose | cytoplasm | 2.4.1.25, 2.4.1.8, 3.2.1.20 | Propionibacterium_propionicum_F0230a.CDS.1003 | -
rxn08128_c0: Amylomaltase (maltopentaose) | Maltose + Maltopentaose => D-Glucose + Maltohexaose | cytoplasm | 2.4.1.25, 2.4.1.8, 3.2.1.20 | Propionibacterium_propionicum_F0230a.CDS.1003 | -
rxnnew07_c0: Maltooligosyl-trehalose synthase | Maltopentaose <=> Amylotriosyl-trehalose | cytoplasm | - | Propionibacterium_propionicum_F0230a.CDS.101 | -
rxnnew08_c0: Maltooligosyl-trehalose trehalhydrolase | H2O + Amylotriosyl-trehalose => TRHL + Amylotriose | cytoplasm | - | Propionibacterium_propionicum_F0230a.CDS.100 | -
rxn01134_c0: Maltose alpha-D-glucosylmutase | Maltose <=> TRHL | cytoplasm | 5.4.99.16 | Propionibacterium_propionicum_F0230a.CDS.2608 | -
rxn09655_c0: trehalose transport in via proton symporter | H+ (S_cpd00067_c0) + TRHL (S_cpd00794_c0) => H+ (S_cpd00067_ext) + TRHL (S_cpd00794_ext) | cytoplasm | - | Transporters_added_without_gene_assignment | -
rxn12548_c0: Maltotriose transport via proton symport | H+ (S_cpd00067_ext) + Amylotriose (S_cpd01262_ext) <=> H+ (S_cpd00067_c0) + Amylotriose (S_cpd01262_c0) | cytoplasm | - | Transporters_added_without_gene_assignment | -
rxn08335_c0: dihydoorotic acid dehydrogenase (quinone8) | S-Dihydroorotate + Ubiquinone-8 => Orotate + Ubiquinol-8 | cytoplasm | 1.3.3.1, 1.3.5.2 | Propionibacterium_propionicum_F0230a.CDS.1655 | -
rxn05613_c0: L-methionine S-oxide transport via ABC system | H2O + ATP + L-Methionine S-oxide => ADP + Phosphate + H+ + L-Methionine S-oxide | cytoplasm | - | Propionibacterium_propionicum_F0230a.CDS.2581 and Propionibacterium_propionicum_F0230a.CDS.2582 and Propionibacterium_propionicum_F0230a.CDS.2583 | -
rxn08088_c0: 1-octadecanoyl-sn-glycerol 3-phosphate O-acyltransferase (n-C18:0) | Octadecanoyl-ACP + 1-octadecanoyl-sn-glycerol 3-phosphate => ACP + 1,2-dioctadecanoyl-sn-glycerol 3-phosphate | cytoplasm | 2.3.1.51 | Propionibacterium_propionicum_F0230a.CDS.2115 or Propionibacterium_propionicum_F0230a.CDS.1689 or Propionibacterium_propionicum_F0230a.CDS.1390 or Propionibacterium_propionicum_F0230a.CDS.298 | -
rxn10343_c0: Mercury (Hg+2) ABC transporter | H2O + ATP + Hg2+ => ADP + Phosphate + H+ + Hg2+ | cytoplasm | - | Propionibacterium_propionicum_F0230a.CDS.1341 or Propionibacterium_propionicum_F0230a.CDS.734 or Propionibacterium_propionicum_F0230a.CDS.735 or Propionibacterium_propionicum_F0230a.CDS.264 | -
rxn08819_c0: Lysophospholipase L2 (2-acylglycerophosphotidate, n-C14:1) | H2O + 2-tetradec-7-enoyl-sn-glycerol 3-phosphate => H+ + Glycerol-3-phosphate + tetradecenoate | cytoplasm | 3.1.1.5 | Propionibacterium_propionicum_F0230a.CDS.2893 or Propionibacterium_propionicum_F0230a.CDS.2597 | -
rxn00065_c0: ATP pyrophosphate-lyase (cyclizing) | ATP => PPi + cAMP | cytoplasm | 4.6.1.1 | Propionibacterium_propionicum_F0230a.CDS.2791 | -
rxn01445_c0: 2'-Deoxyguanosine 5'-monophosphate phosphohydrolase | H2O + dGMP => Phosphate + H+ + Deoxyguanosine | cytoplasm | 3.1.3.5 | Propionibacterium_propionicum_F0230a.CDS.300 or Propionibacterium_propionicum_F0230a.CDS.1790 or Propionibacterium_propionicum_F0230a.CDS.2764 | -
rxn03406_c0: Undecaprenyl-diphospho-N-acetylmuramoyl-(N-acetylglucosamine)- | ATP + NH3 + Undecaprenyl-diphospho-N-acetylmuramoyl-(N-acetylglucosamine)-L-alanyl-D-glutamyl-L-lysyl-D-alanyl-D-alanine => ADP + Phosphate + H+ + Undecaprenyl-diphospho-N-acetylmuramoyl-(N-acetylglucosamine)-L-alanyl-D-glutaminyl-L-lysyl-D-alanyl-D-alanine | cytoplasm | 6.3.1.2 | Propionibacterium_propionicum_F0230a.CDS.2669 or Propionibacterium_propionicum_F0230a.CDS.1256 or Propionibacterium_propionicum_F0230a.CDS.1243 | -
rxn01106_c0: 2-Phospho-D-glycerate 2,3-phosphomutase | 2-Phospho-D-glycerate <=> 3-Phosphoglycerate | cytoplasm | 5.4.2.1, 5.4.2.11, 5.4.2.12 | Propionibacterium_propionicum_F0230a.CDS.1856 or Propionibacterium_propionicum_F0230a.CDS.702 | -
rxn05542_c0: Dipeptide transport via ABC system (ala-gly) | H2O + ATP + L-alanylglycine => ADP + Phosphate + H+ + L-alanylglycine | cytoplasm | 3.6.3.23, 3.A.1.5.- | - | -
rxn05627_c0: nitrate transport in via proton symport | H+ (S_cpd00067_ext) + Nitrate (S_cpd00209_ext) <=> H+ (S_cpd00067_c0) + Nitrate (S_cpd00209_c0) | cytoplasm | - | Propionibacterium_propionicum_F0230a.CDS.812 | -
rxn10120_c0: Nitrate reductase (Ubiquinol-8) | 2 H+ + Nitrate + Ubiquinol-8 => H2O + 2 H+ + Nitrite + Ubiquinone-8 | cytoplasm | 1.7.99.4 | Propionibacterium_propionicum_F0230a.CDS.815 and Propionibacterium_propionicum_F0230a.CDS.818 and Propionibacterium_propionicum_F0230a.CDS.816 and Propionibacterium_propionicum_F0230a.CDS.817 | -
rxn05209_c0: Proton sodium antiport | H+ (S_cpd00067_c0) + Na+ (S_cpd00971_ext) <=> H+ (S_cpd00067_ext) + Na+ (S_cpd00971_c0) | cytoplasm | - | Propionibacterium_propionicum_F0230a.CDS.226 | -
rxn05535_c0: Dipeptide transport via ABC system (gly-met) | H2O + ATP + Gly-Met => ADP + Phosphate + H+ + Gly-Met | cytoplasm | 3.6.3.23, 3.A.1.5.- | - | -
rxn08085_c0: 1-tetradec-7-enoyl-sn-glycerol 3-phosphate O-acyltransferase (n-C14:1) | Tetradecenoyl-ACP + 1-tetradec-7-enoyl-sn-glycerol 3-phosphate => ACP + 1,2-ditetradec-7-enoyl-sn-glycerol 3-phosphate | cytoplasm | 2.3.1.51 | Propionibacterium_propionicum_F0230a.CDS.2115 or Propionibacterium_propionicum_F0230a.CDS.1689 or Propionibacterium_propionicum_F0230a.CDS.1390 or Propionibacterium_propionicum_F0230a.CDS.298 | -
rxn08308_c0: CDP-diacylglycerol synthetase (n-C14:1) | CTP + 1,2-ditetradec-7-enoyl-sn-glycerol 3-phosphate => PPi + CDP-1,2-ditetradec-7-enoylglycerol | cytoplasm | 2.7.7.41 | Propionibacterium_propionicum_F0230a.CDS.1148 | -
rxn03838_c0: rxn03838 | H2O + Manninotriose => Galactose + Melibiose | cytoplasm | 3.2.1.22 | Propionibacterium_propionicum_F0230a.CDS.1477 | -
rxn05612_c0: melibiose transport in via symport | H+ (S_cpd00067_ext) + Melibiose (S_cpd03198_ext) <=> H+ (S_cpd00067_c0) + Melibiose (S_cpd03198_c0) | cytoplasm | - | Propionibacterium_propionicum_F0230a.CDS.2418 | -
rxn10344_c0: Lead (Pb+2) ABC transporter | H2O + ATP + Pb => ADP + Phosphate + H+ + Pb | cytoplasm | - | Propionibacterium_propionicum_F0230a.CDS.1341 or Propionibacterium_propionicum_F0230a.CDS.734 or Propionibacterium_propionicum_F0230a.CDS.735 or Propionibacterium_propionicum_F0230a.CDS.264 | -
rxn10474_c0: cobalt transport in/out via permease (no H+) | Co2+ (S_cpd00149_c0) <=> Co2+ (S_cpd00149_ext) | cytoplasm | - | Open_problem | -
rxn08798_c0: Lysophospholipase L1 (2-acylglycerophosphotidate, n-C14:1) (periplasm) | H2O + 1-tetradec-7-enoyl-sn-glycerol 3-phosphate => H+ + Glycerol-3-phosphate + tetradecenoate | cytoplasm | 3.1.1.5 | Propionibacterium_propionicum_F0230a.CDS.2893 or Propionibacterium_propionicum_F0230a.CDS.2597 | -
rxn01102_c0: ATP:(R)-glycerate 3-phosphotransferase | ATP + Glycerate => ADP + 3-Phosphoglycerate | cytoplasm | 2.7.1.31 | Propionibacterium_propionicum_F0230a.CDS.2125 | -
rxn01653_c0: 5-Formyltetrahydrofolate cyclo-ligase (ADP-forming) | ATP + 5-Formyltetrahydrofolate => ADP + Phosphate + 5-10-Methenyltetrahydrofolate | cytoplasm | 6.3.3.2 | Propionibacterium_propionicum_F0230a.CDS.2647 | -
rxn05450_c0: 14-methyl-trans-pentadec-2-enoyl-ACP:NAD+ oxidoreductase (A-specific) | NADH + H+ + 14-methyl-trans-pentadec-2-enoyl-ACP => NAD + 14-methyl-pentadecanoyl-ACP | cytoplasm | 1.3.1.0 | Propionibacterium_propionicum_F0230a.CDS.1131 | -
rxn05170_c0: Maltose-ABC transport | H2O + ATP + Maltose => ADP + Phosphate + H+ + Maltose | cytoplasm | 3.6.3.18, 3.6.3.19, 3.A.1.1.- | Propionibacterium_propionicum_F0230a.CDS.1500 or ((Propionibacterium_propionicum_F0230a.CDS.1498 or Propionibacterium_propionicum_F0230a.CDS.2605) and Propionibacterium_propionicum_F0230a.CDS.2606 and (Propionibacterium_propionicum_F0230a.CDS.1709 or Propionibacterium_propionicum_F0230a.CDS.1499 or Propionibacterium_propionicum_F0230a.CDS.2604)) or Propionibacterium_propionicum_F0230a.CDS.1708 | -
rxn00022_c0: alpha-D-Glucoside glucohydrolase | H2O + Maltose => 2 D-Glucose | cytoplasm | 3.2.1.20 | Propionibacterium_propionicum_F0230a.CDS.2608 | -
rxn12850_c0: Gly-Phe ABC transporters | H2O + ATP + Gly-Phe => ADP + Phosphate + H+ + Gly-Phe | cytoplasm | 3.A.1.5.- | - | -
rxn05177_c0: Thiamin-ABC transport | H2O + ATP + Thiamin => ADP + Phosphate + H+ + Thiamin | cytoplasm | 7.6.2.p | - | -
rxn01537_c0: Thiamin hydrolase | H2O + Thiamin => H+ + Toxopyrimidine + 4-Methyl-5-2-hydroxyethyl-thiazole | cytoplasm | 3.5.99.2 | Propionibacterium_propionicum_F0230a.CDS.902 | -
rxn02484_c0: ATP:4-amino-5-hydroxymethyl-2-methylpyrimidine 5-phosphotransferase | ATP + Toxopyrimidine <=> ADP + 4-Amino-5-phosphomethyl-2-methylpyrimidine | cytoplasm | 2.7.1.49 | Propionibacterium_propionicum_F0230a.CDS.903 | -
rxn03108_c0: ATP:4-amino-2-methyl-5-phosphomethylpyrimidine phosphotransferase | ATP + 4-Amino-5-phosphomethyl-2-methylpyrimidine <=> ADP + 4-Amino-2-methyl-5-diphosphomethylpyrimidine | cytoplasm | 2.7.4.7 | Propionibacterium_propionicum_F0230a.CDS.903 | -
rxn02305_c0: 2-Methyl-4-amino-5-hydroxymethylpyrimidine-diphosphate:4-methyl-5- | H+ + 4-Methyl-5-2-phosphoethyl-thiazole + 4-Amino-2-methyl-5-diphosphomethylpyrimidine => PPi + Thiamine phosphate | cytoplasm | 2.5.1.3 | Propionibacterium_propionicum_F0230a.CDS.904 | -
rxn03075_c0: ATP:4-methyl-5-(2-hydroxyethyl)-thiazole 2-phosphotransferase | ATP + 4-Methyl-5-2-hydroxyethyl-thiazole <=> ADP + 4-Methyl-5-2-phosphoethyl-thiazole | cytoplasm | 2.7.1.50 | Propionibacterium_propionicum_F0230a.CDS.906 | -
rxn00077_c0: ATP:NAD+ 2'-phosphotransferase | ATP + NAD <=> NADP + ADP | cytoplasm | 2.7.1.23 | Propionibacterium_propionicum_F0230a.CDS.2053 | -
rxn05545_c0: Dipeptide transport via ABC system (ala-thr) | H2O + ATP + ala-L-Thr-L => ADP + Phosphate + H+ + ala-L-Thr-L | cytoplasm | 3.A.1.5.- | - | -
rxn00132_c0: Adenosine 5'-monophosphate phosphohydrolase | H2O + AMP => Phosphate + H+ + Adenosine | cytoplasm | 3.1.3.5 | Propionibacterium_propionicum_F0230a.CDS.300 or Propionibacterium_propionicum_F0230a.CDS.1790 or Propionibacterium_propionicum_F0230a.CDS.2764 | -
rxn05183_c0: D-Methionine-ABC transport | H2O + ATP + D-Methionine => ADP + Phosphate + H+ + D-Methionine | cytoplasm | 7.4.2.j | Propionibacterium_propionicum_F0230a.CDS.2581 and Propionibacterium_propionicum_F0230a.CDS.2582 and Propionibacterium_propionicum_F0230a.CDS.2583 | -
rxn01790_c0: (R)-Pantoate:NADP+ 2-oxidoreductase | NADP + Pantoate <=> NADPH + H+ + 2-Dehydropantoate | cytoplasm | 1.1.1.169 | Propionibacterium_propionicum_F0230a.CDS.1372 | -
rxn05538_c0: Dipeptide transport via ABC system (gly-pro-L) | H2O + ATP + gly-pro-L => ADP + Phosphate + H+ + gly-pro-L | cytoplasm | 3.A.1.5.- | - | -
rxn12638_c0: aminopeptidase | H2O + gly-pro-L => Glycine + H+ + L-Proline | cytoplasm | - | Propionibacterium_propionicum_F0230a.CDS.1908 or Propionibacterium_propionicum_F0230a.CDS.2274 or Propionibacterium_propionicum_F0230a.CDS.1237 or Propionibacterium_propionicum_F0230a.CDS.2135 | -
rxn02359_c0: trans-4-Hydroxy-L-proline:NAD+ oxidoreductase | FAD + trans-4-Hydroxy-L-proline <=> FADH2 + 3-Hydroxy-L-1-pyrroline-5-carboxylate | cytoplasm | 1.5.-.- | Propionibacterium_propionicum_F0230a.CDS.450 or Propionibacterium_propionicum_F0230a.CDS.2684 | -
rxn00001_c0: Pyrophosphate phosphohydrolase | H2O + PPi => 2 Phosphate + 2 H+ | cytoplasm | 3.6.1.1 | Propionibacterium_propionicum_F0230a.CDS.2853 | -
rxn03907_c0: CTP: 2-C-Methyl-D-erythritol 4-phosphate cytidylyltransferase | CTP + 2-C-methyl-D-erythritol4-phosphate => PPi + 4-cytidine5-diphospho-2-C-methyl-D-erythritol | cytoplasm | 2.7.7.60 | Propionibacterium_propionicum_F0230a.CDS.708 | -
rxn03908_c0: ATP: 4-(Cytidine 5'-diphospho)-2-C-methyl-D-erythritol | ATP + 4-cytidine5-diphospho-2-C-methyl-D-erythritol <=> ADP + 2-phospho-4-cytidine5-diphospho-2-C-methyl-D-erythritol | cytoplasm | 2.7.1.148 | Propionibacterium_propionicum_F0230a.CDS.580 | -
rxn03910_c0: 2-Phospho-4-(cytidine 5'-diphospho)-2-C-methyl-D-erythritol | 2-phospho-4-cytidine5-diphospho-2-C-methyl-D-erythritol <=> CMP + 2-C-methyl-D-erythritol2-4-cyclodiphosphate | cytoplasm | 4.6.1.12 | Propionibacterium_propionicum_F0230a.CDS.709 | -
rxn05293_c0: MECDPDH | NADH + H+ + 2-C-methyl-D-erythritol2-4-cyclodiphosphate => H2O + NAD + 1-Hydroxy-2-methyl-2-butenyl 4-diphosphate | cytoplasm | - | Propionibacterium_propionicum_F0230a.CDS.1294 | -
rxn08756_c0: 1-hydroxy-2-methyl-2-(E)-butenyl 4-diphosphate reductase (ipdp) | NADH + H+ + 1-Hydroxy-2-methyl-2-butenyl 4-diphosphate => H2O + NAD + Isopentenyldiphosphate | cytoplasm | 1.17.1.2 | Propionibacterium_propionicum_F0230a.CDS.2738 | -
rxn04996_c0: dimethyallyl diphosphate:NADP+ oxidoreductase | NADPH + H+ + 1-Hydroxy-2-methyl-2-butenyl 4-diphosphate => H2O + NADP + DMAPP | cytoplasm | 1.17.1.2 | Propionibacterium_propionicum_F0230a.CDS.2738 | -
rxn00407_c0: CTP aminohydrolase | H2O + CTP + H+ => NH3 + UTP | cytoplasm | 3.5.4.13 | Propionibacterium_propionicum_F0230a.CDS.2921 | -
rxn00213_c0: UTP:alpha-D-glucose-1-phosphate uridylyltransferase | UTP + Glucose-1-phosphate => PPi + UDP-glucose | cytoplasm | 2.7.7.9 | Propionibacterium_propionicum_F0230a.CDS.2475 or Propionibacterium_propionicum_F0230a.CDS.2653 | -
rxn00214_c0: UDPglucose 4-epimerase | UDP-glucose <=> UDP-galactose | cytoplasm | 5.1.3.2 | Propionibacterium_propionicum_F0230a.CDS.3077 or Propionibacterium_propionicum_F0230a.CDS.2531 | -
rxn00120_c0: UTP diphosphohydrolase | H2O + UTP => Phosphate + UDP + H+ | cytoplasm | 3.6.1.15, 3.6.1.39, 3.6.1.5 | Propionibacterium_propionicum_F0230a.CDS.1009 | -
rxnnew74_c0: Propionibacterium RNA biosynthesis | 2.026 ATP + 1.114 GTP + 0.812 CTP + 0.69 UTP => 1.326 ADP + 1.326 Phosphate + 3.316 PPi + RNA | cytoplasm | - | - | -
rxn10571_c0: magnesium transport via ABC system | H2O + ATP + Mg => ADP + Phosphate + H+ + Mg | cytoplasm | 3.6.3.2, 7.2.2.m | UNIVERSAL | -
rxn05195_c0: Fe3+-ABC transport | H2O + ATP + fe3 => ADP + Phosphate + H+ + fe3 | cytoplasm | 3.6.3.30, 7.2.2.e | UNIVERSAL | -
rxn00062_c0: ATP phosphohydrolase (protein-secreting) | H2O + ATP => ADP + Phosphate + H+ | cytoplasm | 3.6.1.15, 3.6.1.3, 3.6.1.5 | UNIVERSAL | -
rxn04132_c0: rxn04132 | H2O + 5-Hydroxyisourate => CO2 + (R)-Allantoin | cytoplasm | - | none (spontaneous) | -
rxn04133_c0: rxn04133 | H2O + 5-Hydroxyisourate => CO2 + Allantoin | cytoplasm | - | none (spontaneous) | -
rxn05319_c0: H2Ot5 | H2O (S_cpd00001_ext) <=> H2O (S_cpd00001_c0) | cytoplasm | - | none (spontaneous) | -
rxn05467_c0: CO2 transport via diffusion | CO2 (S_cpd00011_ext) <=> CO2 (S_cpd00011_c0) | cytoplasm | - | none (spontaneous) | -
rxn05468_c0: O2 transport via diffusion | O2 (S_cpd00007_ext) <=> O2 (S_cpd00007_c0) | cytoplasm | - | none (spontaneous) | -
rxn05116_c0: rxn05116 | H+ + 2-Amino-3-oxo-4-phosphonooxybutyrate => CO2 + 3-Amino-2-oxopropyl phosphate | cytoplasm | - | none (spontaneous) | -
rxn03012_c0: rxn03012 | L-2-Amino-6-oxopimelate => H2O + H+ + tetrahydrodipicolinate | cytoplasm | 3.5.99.- | none (spontaneous) | -
rxn05064_c0: carbamate hydro-lyase | 2 H+ + Carbamate <=> CO2 + NH3 | cytoplasm | 3.5.1.110, 4.2.1.104 | none (spontaneous) | -
rxn04457_c0: rxn04457 | H+ + 5-Hydroxy-2-oxo-4-ureido-2,5-dihydro-1H-imidazole-5-carboxylate => CO2 + (R)-Allantoin | cytoplasm | - | none (spontaneous) | -
rxn04456_c0: rxn04456 | H+ + 5-Hydroxy-2-oxo-4-ureido-2,5-dihydro-1H-imidazole-5-carboxylate => CO2 + Allantoin | cytoplasm | 4.1.1.- | none (spontaneous) | -
rxn01664_c0: 2-Aminoadipate 6-semialdehyde | 2-Aminoadipate 6-semialdehyde => H2O + H+ + delta1-Piperideine-6-L-carboxylate | cytoplasm | 1.4.1.18 | none (spontaneous) | -
rxn02916_c0: 6-Amino-2-oxohexanoate cyclation | 2-Oxo-6-aminocaproate => H2O + H+ + delta1-Piperideine-2-carboxylate | cytoplasm | - | none (spontaneous) | -
rxn10180_c0: Pantothenate sodium symporter | PAN (S_cpd00644_ext) + Na+ (S_cpd00971_ext) => PAN (S_cpd00644_c0) + Na+ (S_cpd00971_c0) | cytoplasm | - | Transporters_added_without_gene_assignment | -
rxn12510_c0: ATP:pantothenate 4'-phosphotransferase | ATP + PAN <=> ADP + 4-phosphopantothenate | cytoplasm | 2.7.1.33 | Propionibacterium_propionicum_F0230a.CDS.2214 | -
rxn05645_c0: riboflavin transport in/out via proton symport | H+ (S_cpd00067_ext) + Riboflavin (S_cpd00220_ext) => H+ (S_cpd00067_c0) + Riboflavin (S_cpd00220_c0) | cytoplasm | - | Transporters_added_without_gene_assignment | -
rxn00883_c0: 1D-myo-Inositol 3-phosphate phosphahydrolase | H2O + Inositol 3-phosphate => Phosphate + H+ + L-Inositol | cytoplasm | 3.1.3.25 | Propionibacterium_propionicum_F0230a.CDS.1768 | -
rxn00879_c0: myo-Inositol:NAD+ 2-oxidoreductase | NAD + L-Inositol <=> NADH + H+ + 2-Inosose | cytoplasm | 1.1.1.18 | Propionibacterium_propionicum_F0230a.CDS.244 or Propionibacterium_propionicum_F0230a.CDS.227 or Propionibacterium_propionicum_F0230a.CDS.1757 or Propionibacterium_propionicum_F0230a.CDS.179 or Propionibacterium_propionicum_F0230a.CDS.165 or Propionibacterium_propionicum_F0230a.CDS.123 | -
rxn02007_c0: 2,4,6/3,5-Pentahydroxycyclohexanone hydro-lyase | 2-Inosose => H2O + DKDI | cytoplasm | 4.2.1.44 | Propionibacterium_propionicum_F0230a.CDS.180 or Propionibacterium_propionicum_F0230a.CDS.122 | -
rxn12147_c0: rxn12147 | H2O + DKDI => H+ + 5-Deoxy glucuronic acid | cytoplasm | 3.7.1.-, 3.7.1.22 | Propionibacterium_propionicum_F0230a.CDS.141 | -
rxn12146_c0: rxn12146 | 5-Deoxy glucuronic acid <=> DKH | cytoplasm | 5.3.1.- | Propionibacterium_propionicum_F0230a.CDS.140 | -
rxn03932_c0: ATP:5-dehydro-2-deoxy-D-gluconate 6-phosphotransferase | ATP + DKH <=> ADP + DKHP | cytoplasm | - | Propionibacterium_propionicum_F0230a.CDS.139 | -
rxn03931_c0: rxn03931 | H2O + DKDI => H+ + DKH | cytoplasm | 3.7.1.- | Propionibacterium_propionicum_F0230a.CDS.141 | -
rxn00882_c0: myo-Inositol 4-phosphate phosphahydrolase | H2O + Inositol 4-phosphate => Phosphate + H+ + L-Inositol | cytoplasm | 3.1.3.25 | Propionibacterium_propionicum_F0230a.CDS.1768 | -
rxn10155_c0: L-asparate transport via proton symport (3 H) | L-Aspartate (S_cpd00041_ext) + 3 H+ (S_cpd00067_ext) => L-Aspartate (S_cpd00041_c0) + 3 H+ (S_cpd00067_c0) | cytoplasm | - | Propionibacterium_propionicum_F0230a.CDS.1092 or Propionibacterium_propionicum_F0230a.CDS.1093 | -
rxn10156_c0: Malate transport via proton symport (3 H) | 3 H+ (S_cpd00067_ext) + L-Malate (S_cpd00130_ext) => 3 H+ (S_cpd00067_c0) + L-Malate (S_cpd00130_c0) | cytoplasm | - | Propionibacterium_propionicum_F0230a.CDS.1092 or Propionibacterium_propionicum_F0230a.CDS.1093 | -
rxn00881_c0: myo-Inositol 1-phosphate phosphahydrolase | H2O + Inositol 1-phosphate => Phosphate + H+ + L-Inositol | cytoplasm | 3.1.3.25 | Propionibacterium_propionicum_F0230a.CDS.1768 | -
rxn01015_c0: Hydroxypyruvate ketol-isomerase | Hydroxypyruvate <=> Tartronate semialdehyde | cytoplasm | 5.3.1.22 | Propionibacterium_propionicum_F0230a.CDS.166 | -
rxn02268_c0: (S)-2-methylbutanoyl-CoA:oxygen 2,3-oxidoreductase | O2 + 2 2-Methylbutyryl-CoA => 2 H2O + 2 Tiglyl-CoA | cytoplasm | 1.3.99.2 | Propionibacterium_propionicum_F0230a.CDS.2484 | -
rxn02934_c0: (2S,3S)-3-Hydroxy-2-methylbutanoyl-CoA hydro-liase | 2-methyl-3-hydroxy-butyryl-CoA <=> H2O + Tiglyl-CoA | cytoplasm | 4.2.1.17 | Propionibacterium_propionicum_F0230a.CDS.1066 | -
rxn05039_c0: pyrimidine phosphatase | H2O + 5-Amino-6-5-phosphoribitylaminouracil => Phosphate + H+ + 4-1-D-Ribitylamino-5-aminouracil | cytoplasm | 3.1.3.-, 3.1.3.104 | Propionibacterium_propionicum_F0230a.CDS.621 or Propionibacterium_propionicum_F0230a.CDS.384 | -
rxn02762_c0: 2',3'-Cyclic CMP 3'-nucleotidohydrolase | H2O + 2',3'-Cyclic CMP => 3'-CMP | cytoplasm | 3.1.4.16 | Propionibacterium_propionicum_F0230a.CDS.2381 | -
rxn02521_c0: 2',3'-Cyclic AMP 3'-nucleotidohydrolase | H2O + 2',3'-Cyclic AMP => 3'-AMP | cytoplasm | 3.1.4.16 | Propionibacterium_propionicum_F0230a.CDS.2381 | -
rxn02522_c0: 2',3'-Cyclic UMP 3'-nucleotidohydrolase | H2O + 2',3'-Cyclic UMP => 3'-UMP | cytoplasm | 3.1.4.16 | Propionibacterium_propionicum_F0230a.CDS.2381 | -
rxn03483_c0: 2',3'-Cyclic GMP 3'-nucleotidohydrolase | H2O + 2',3'-Cyclic GMP => Gp | cytoplasm | 3.1.4.16 | Propionibacterium_propionicum_F0230a.CDS.2381 | -
rxn10147_c0: Cob(1)alamin transport via ABC system | H2O + ATP + Cbl => ADP + Phosphate + H+ + Cbl | cytoplasm | 3.6.3.33 | - | -
rxn05515_c0: Cobalamin uptake in via ABC transport | H2O + ATP + Vitamin B12r => ADP + Phosphate + H+ + Vitamin B12r | cytoplasm | 3.6.3.33 | - | -
rxn01923_c0: 2-Methylpropanoyl-CoA:oxygen 2,3-oxidoreductase | O2 + 2 Isobutyryl-CoA => 2 H2O + 2 Methacrylyl-CoA | cytoplasm | 1.3.99.2 | Propionibacterium_propionicum_F0230a.CDS.2484 | -
rxn02949_c0: (S)-3-Hydroxyisobutyryl-CoA hydro-lyase | H2O + Methacrylyl-CoA <=> (S)-3-Hydroxyisobutyryl-CoA | cytoplasm | 4.2.1.17 | Propionibacterium_propionicum_F0230a.CDS.1066 | -
rxn03433_c0: (S)-3-Hydroxyisobutyryl-CoA hydrolase | H2O + (S)-3-Hydroxyisobutyryl-CoA => CoA + H+ + 3-Hydroxyisobutyrate | cytoplasm | 3.1.2.4 | Propionibacterium_propionicum_F0230a.CDS.3251 | -
rxn03241_c0: (S)-3-Hydroxytetradecanoyl-CoA hydro-lyase | (S)-3-Hydroxytetradecanoyl-CoA <=> H2O + (2E)-Tetradecenoyl-CoA | cytoplasm | 4.2.1.17, 4.2.1.74 | Propionibacterium_propionicum_F0230a.CDS.1066 | -
rxn00607_c0: Maltose-6'-phosphate 6-phosphoglucohydrolase | H2O + maltose-6-phosphate => D-Glucose + D-glucose-6-phosphate | cytoplasm | 3.2.1.122 | Propionibacterium_propionicum_F0230a.CDS.2188 | -
rxn02166_c0: 4-Nitrophenyl phosphate phosphohydrolase | H2O + 4-Nitrophenyl phosphate => Phosphate + H+ + PNP | cytoplasm | 3.1.3.1, 3.1.3.2, 3.1.3.41 | Propionibacterium_propionicum_F0230a.CDS.2617 | -
rxn03245_c0: (S)-Hydroxydecanoyl-CoA hydro-lyase | (S)-Hydroxydecanoyl-CoA <=> H2O + (2E)-Decenoyl-CoA | cytoplasm | 4.2.1.17, 4.2.1.74 | Propionibacterium_propionicum_F0230a.CDS.1066 | -
rxn02911_c0: (S)-3-Hydroxydodecanoyl-CoA hydro-lyase | (S)-3-Hydroxydodecanoyl-CoA <=> H2O + (2E)-Dodecenoyl-CoA | cytoplasm | 4.2.1.17, 4.2.1.74 | Propionibacterium_propionicum_F0230a.CDS.1066 | -